Path2Models BMID000000142414: Biotin metabolism
Organism: secondary endosymbiont of Ctenarytaina eucalypti
13 reactions and 8 genes.
The model assigns no subsystems; reactions are grouped by the KEGG pathway of their KEGG reaction, so a group may be only a fragment of its pathway. Arrows are two-way because the pipeline did not curate directions.

- H(+) + AMP + Holo-[carboxylase] <-> biotinyl-5'-AMP + Apo-[carboxylase] in the intracellular. Biotinyl-5'-AMP:apo-[carboxylase] ligase (AMP-forming) (EC 6.3.4.10, 6.3.4.11, 6.3.4.15, 6.3.4.9), encoded by A359_00800.
- H(+) + ATP + biotin <-> diphosphate(3-) + biotinyl-5'-AMP in the intracellular. biotin:CoA ligase (AMP-forming) (EC 6.2.1.11, 6.3.4.10, 6.3.4.11, 6.3.4.15, 6.3.4.9), encoded by A359_00800.
- 2 H(+) + dethiobiotin(1-) + 2 S-adenosyl-L-methionine + 2 e(-) + a sulfur acceptor <-> biotin + 2 5'-deoxyadenosine + 2 L-methionine zwitterion in the intracellular. dethiobiotin:sulfur sulfurtransferase (EC 2.8.1.6), encoded by A359_00830.
- 3 H(+) + dethiobiotin(1-) + ADP + phosphate <-> 7,8-diaminononanoate cation + CO(2) + ATP in the intracellular. 7,8-Diaminononanoate:carbon-dioxide cyclo-ligase (EC 6.3.3.3), encoded by A359_00820.
- CO(2) + holo-[acyl-carrier protein] + 3-Ketopimeloyl-[acp] methyl ester <-> carboxyacetyl-[acyl-carrier protein] + Glutaryl-[acp] methyl ester in the intracellular. glutaryl-[acp]-methyl-ester:malonyl-[acyl-carrier protein] C-acyltransferase (decarboxylating) (EC 2.3.1.179, 2.3.1.41), encoded by A359_08670.
- H(+) + NADPH + Enoylglutaryl-[acp] methyl ester <-> NADP(+) + Glutaryl-[acp] methyl ester in the intracellular. glutaryl-[acp]-methyl-ester:NADP+ oxidoreductase (EC 1.3.1.10), encoded by A359_01930.
- H(+) + NADPH + 3-Ketoglutaryl-[acp] methyl ester <-> NADP(+) + 3-Hydroxyglutaryl-[acp] methyl ester in the intracellular. 3-hydroxyglutaryl-[acp]-methyl-ester:NADP+ oxidoreductase (EC 1.1.1.100), encoded by A359_08290.
- H2O + Enoylglutaryl-[acp] methyl ester <-> 3-Hydroxyglutaryl-[acp] methyl ester in the intracellular. 3-hydroxyglutaryl-[acp]-methyl-ester hydro-lyase (EC 4.2.1.59), encoded by A359_09490.
- H(+) + NADPH + 3-Ketopimeloyl-[acp] methyl ester <-> NADP(+) + 3-Hydroxypimeloyl-[acp] methyl ester in the intracellular. 3-hydroxypimeloyl-[acp]-methyl-ester:NADP+ oxidoreductase (EC 1.1.1.100), encoded by A359_08290.
- H2O + Enoylpimeloyl-[acp] methyl ester <-> 3-Hydroxypimeloyl-[acp] methyl ester in the intracellular. 3-hydroxypimeloyl-[acp]-methyl-ester hydro-lyase (EC 4.2.1.59), encoded by A359_09490.
- H(+) + NADPH + Enoylpimeloyl-[acp] methyl ester <-> Pimelyl-[acyl-carrier protein] methyl ester + NADP(+) in the intracellular. pimelyl-[acyl-carrier protein]-methyl-ester:NADP+ oxidoreductase (EC 1.3.1.10), encoded by A359_01930.
- CO(2) + holo-[acyl-carrier protein] + 3-Ketoglutaryl-[acp] methyl ester <-> carboxyacetyl-[acyl-carrier protein] + Malonyl-[acp] methyl ester in the intracellular. malonyl-[acyl-carrier protein]-methyl-ester:malonyl-[acyl-carrier protein] C-acyltransferase (EC 2.3.1.179, 2.3.1.41), encoded by A359_08670.
- 8-amino-7-oxononanoic acid zwitterion + S-adenosyl-L-methionine <-> 7,8-diaminononanoate cation + S-adenosyl-4-methylthio-2-oxobutanoate in the intracellular. S-Adenosyl-L-methionine:8-amino-7-oxononanoate aminotransferase (EC 2.6.1.62), encoded by A359_00840.

Genes: A359_00800, A359_00830, A359_00820, A359_00840, A359_08290, A359_09490, A359_01930, A359_08670